Cardiolipin Biosynthesis CL(10:0/14:0/14:1(9Z)/24:0) (PW004045)

Organism: Saccharomyces cerevisiae S288C
Source: YMDB

Reactions of these enzymes among the pathway's metabolites:
1. PA(10:0/14:0) + Hydrogen Ion + Cytidine triphosphate => Pyrophosphate + CDP-DG(10:0/14:0); enzyme: Phosphatidate cytidylyltransferase (CDS1), Phosphatidate cytidylyltransferase, mitochondrial (TAM41)
2. CDP-DG(10:0/14:0) + Glycerol 3-phosphate => PGP(16:0/16:0) + Hydrogen Ion + Cytidine monophosphate; enzyme: CDP-diacylglycerol--glycerol-3-phosphate 3-phosphatidyltransferase (PGS1)
3. PGP(16:0/16:0) + water => phosphate + PG(16:0/16:0); enzyme: Phosphatidylglycerophosphatase GEP4, mitochondrial (GEP4)
4. PG(16:0/16:0) + CDP-DG(14:1(9Z)/24:0) => Cytidine monophosphate + Hydrogen Ion + CL(10:0/14:0/14:1(9Z)/24:0); enzyme: Cardiolipin synthase (CRD1)
5. CL(10:0/14:0/14:1(9Z)/24:0) => 1-MLCL(0:0/10:0/14:0/14:1(9Z)); enzyme: Cld1p (N1P9W4)
6. 2-MLCL(10:0/14:0/14:1(9Z)/0:0) => CL(10:0/14:0/14:1(9Z)/24:0); enzyme: Taz1p (N1NWI7)

Proteins:
Probable 1-acyl-sn-glycerol-3-phosphate acyltransferase (SLC1, YDL052C, P33333); Glycerol-3-phosphate O-acyltransferase 1 (GPT1, YBL011W, P32784); Glycerol-3-phosphate O-acyltransferase 2 (GPT2, YKR067W, P36148); Lysophospholipid acyltransferase (ALE1, YOR175C, Q08548); CDP-diacylglycerol--glycerol-3-phosphate 3-phosphatidyltransferase (PGS1, YCL004W, P25578); Phosphatidate cytidylyltransferase (CDS1, YBR029C, P38221); Cardiolipin synthase (CRD1, YDL142C, Q07560); Lipase 5 (TGL5, YOR081C, Q12043); Lipase 4 (TGL4, YKR089C, P36165); Phosphatidylglycerophosphatase GEP4, mitochondrial (GEP4, YHR100C, P38812); Taz1p (N1NWI7); Cld1p (N1P9W4); Mitochondrial distribution and morphology protein 35 (MDM35, YKL053C-A, O60200); Mitochondrial distribution and morphology protein 10 (MDM10, YAL010C, P18409); Maintenance of mitochondrial morphology protein 1 (MMM1, YLL006W, P41800); Mitochondrial distribution and morphology protein 34 (MDM34, YGL219C, P53083); Phosphatidate cytidylyltransferase, mitochondrial (TAM41, YGR046W, P53230); Protein UPS1, mitochondrial (UPS1, YLR193C, Q05776); Lysophosphatidic acid:oleoyl-CoA acyltransferase 1 (LOA1, YPR139C, Q06508); Mitochondrial distribution and morphology protein 12 (MDM12, YOL009C, Q92328)

Metabolites:
Coenzyme A; Glycerol 3-phosphate; Pyrophosphate; LPA(16:0/0:0); Cytidine triphosphate; Palmityl-CoA; Dihydroxyacetone phosphate; Cytidine monophosphate; NADPH; NADP; hexadec-2-enoyl-CoA; palmitoyl-CoA; hydron; water; phosphate; PA(16:0/16:1(9Z)); CL(10:0/14:0/14:1(9Z)/24:0); 1-MLCL(0:0/10:0/14:0/14:1(9Z)); 2-MLCL(10:0/14:0/14:1(9Z)/0:0); CDP-DG(10:0/14:0); CDP-DG(14:1(9Z)/24:0); PA(10:0/14:0); PGP(16:0/16:0); PG(16:0/16:0); Glycerone phosphate